Path2Models BMID000000141873: Biosynthesis of type II polyketide products
Organism: Staphylococcus aureus subsp. aureus M013
1 reaction and 1 gene.
The model assigns no subsystems; reactions are grouped by the KEGG pathway of their KEGG reaction, so a group may be only a fragment of its pathway. Arrows are two-way because the pipeline did not curate directions.

1. FMNH2:NAD+ oxidoreductase (MNXR55427_i), EC 1.5.1.-, 1.5.1.29, 1.5.1.39, 1.5.1.41, 1.5.1.42
   2 H(+) + NADH(2-) + flavin mononucleotide <=> FMNH2 + NAD(+)  (intracellular)
   Genes: M013TW_0319